Methionine and cysteine metabolism in Cronobacter sakazakii SP291
Subsystem of AGORA2 Cronobacter sakazakii SP291, a genome-scale metabolic model of Cronobacter sakazakii SP291, version 2.01. It holds 35 reactions and 45 genes.

1. 2-Hydroxy-3-keto-5-methylthiopentenyl-1-phosphate isomerase (HKMPPI), EC 5.3.2.5
   2-Hydroxy-3-keto-5-methylthiopentenyl-1-phosphate → 2,3-diketo-5-methylthio-1-phosphopentane  (cytosol)
   Genes: CSSP291_RS12780

2. Acireductone Synthase (Homo Sapiens) (DKMPPD3)
   2,3-diketo-5-methylthio-1-phosphopentane + H2O → 1,2-Dihydroxy-5-(Methylthio)Pent-1-En-3-One + H+ + phosphate  (cytosol)
   Genes: CSSP291_RS12780

3. Acireductone Dixoygenase 1 (Homo Sapiens) (DKMPPD2)
   1,2-Dihydroxy-5-(Methylthio)Pent-1-En-3-One + O2 → 2-keto-4-methylthiobutyrate + Formate + H+  (cytosol)
   Genes: WP_007848178.1 or CSSP291_RS12785

4. 2-keto-4-methylthiobutyrate transamination (UNK3), EC 2.6.1.5, 2.6.1.57
   2-keto-4-methylthiobutyrate + L-glutamate → 2-Oxoglutarate + L-methionine  (cytosol)
   Genes: CSSP291_RS12770

5. Cysteine Transaminase (CYSTA), EC 2.6.1.1, 2.6.1.3
   2-Oxoglutarate + L-cysteine ⇌ L-glutamate + 3-mercaptopyruvate  (cytosol)
   Genes: WP_015387083.1

6. 3-Mercaptopyruvate:Cyanide Sulfurtransferase (HMR_6515), EC 2.8.1.2
   3-mercaptopyruvate + Sulfite → Pyruvate + thiosulfate(2-)  (cytosol)
   Genes: bioB [WP_004385710.1] or CSSP291_RS12070

7. 3-sulfolactate bisulfite-lyase (SLBSL)
   3-Sulfolactate ⇌ H+ + Pyruvate + Sulfite  (cytosol)
   Genes: gloA [WP_004385022.1] or CSSP291_RS09480

8. cysteine synthase (Thiosulfate) (CYSS3r), EC 2.5.1.47
   O-Acetyl-L-serine + Reduced thioredoxin + thiosulfate(2-) ⇌ Acetate + L-cysteine + H+ + Sulfite + Oxidized thioredoxin  (cytosol)
   Genes: CSSP291_RS04085

9. Cysteine Desulfhydrase (CYSDS), EC 4.4.1.1
   L-cysteine + H2O → Hydrogen sulfide + Ammonium + Pyruvate  (cytosol)
   Genes: CSSP291_RS13075 or (WP_004386051.1 or CSSP291_RS01285)

10. cysteine synthase (CYSS), EC 2.5.1.47
   O-Acetyl-L-serine + Hydrogen sulfide → Acetate + L-cysteine + H+  (cytosol)
   Genes: 956149.6.2600_8.peg or 956149.6.2681_7.peg or 956149.6.796_7.peg or 956149.6.801_5.peg

11. O-Acetyl-L-homoserine succinate-lyase (adding cysteine) (METB1), EC 2.5.1.48
   O-Acetyl-L-homoserine + L-cysteine → Acetate + L-cystathionine + H+  (cytosol)
   Genes: 956149.6.3516.peg

12. Cystathionine G-Lyase (CYSTGL), EC 4.4.1.1
   L-cystathionine + H2O → 2-Oxobutanoate + L-cysteine + Ammonium  (cytosol)
   Genes: CSSP291_RS13075

13. O-succinylhomoserine lyase (elimination), reversible (SHSL4r), EC 4.2.99.9
   H2O + O-Succinyl-L-homoserine ⇌ 2-Oxobutanoate + H+ + Ammonium + Succinate  (cytosol)
   Genes: CSSP291_RS17675 or metB [WP_007892472.1]

14. O-succinylhomoserine lyase reversible (SHSL1r), EC 4.2.99.9
   L-cysteine + O-Succinyl-L-homoserine ⇌ L-cystathionine + H+ + Succinate  (cytosol)
   Genes: metB [WP_007892472.1] or CSSP291_RS17675

15. cystathionine b-lyase (CYSTL), EC 4.4.1.8
   L-cystathionine + H2O → L-homocysteine + Ammonium + Pyruvate  (cytosol)
   Genes: 956149.6.252_18.peg

16. Adenosylhomocysteinase (AHC), EC 3.3.1.1
   S-Adenosyl-L-homocysteine + H2O ⇌ Adenosine + L-homocysteine  (cytosol)
   Genes: CSSP291_RS13840 or WP_004387540.1 or WP_004386858.1

17. Cystathionine Beta-Synthase (CYSTS), EC 4.2.1.22
   L-homocysteine + L-serine → L-cystathionine + H2O  (cytosol)
   Genes: 956149.6.2600_8.peg or 956149.6.2681_7.peg or 956149.6.796_7.peg or 956149.6.801_5.peg

18. homocysteine S-methyltransferase (HCYSMT), EC 2.1.1.10
   S-Adenosyl-L-methionine + L-homocysteine → S-Adenosyl-L-homocysteine + H+ + L-methionine  (cytosol)
   Genes: 956149.6.2776.peg

19. Methyltransferase (5MTHCYST), EC 2.1.1.-
   5 Methyltetrahydropteroyltri L glutamate + S-Adenosyl-L-homocysteine + H+ ⇌ S-Adenosyl-L-methionine + Tetrahydropteroyltri L glutamate  (cytosol)
   Genes: CSSP291_RS17245

20. S-adenosyl-L-methionine:S-adenosyl-L-methionine 3-amino-3-carboxypropyltransferase (AMTH3A3CPT)
   3 S-Adenosyl-L-methionine ⇌ 3 5-Methylthioadenosine + 4 H+ + Nicotianamine  (cytosol)
   Genes: CSSP291_RS04085

21. S-adenosylhomocysteine nucleosidase reversible (AHCYSNS_r), EC 3.2.2.9
   S-Adenosyl-L-homocysteine + H2O ⇌ Adenine + S-Ribosyl-L-homocysteine  (cytosol)
   Genes: CSSP291_RS14605 and CSSP291_RS14605

22. S-ribosylhomocysteine cleavage enzyme (RHCCE), EC 4.4.1.21
   S-Ribosyl-L-homocysteine → 4,5-dihydroxy-2,3-pentanedione + L-homocysteine  (cytosol)
   Genes: CSSP291_RS02920 or luxS [WP_004386442.1]

23. Homocysteine Methyltransferase (HCYSMT2), EC 2.1.1.10
   L-homocysteine + S-Methyl-L-methionine → H+ + 2 L-methionine  (cytosol)
   Genes: WP_007847828.1 or CSSP291_RS13900

24. Methionine Adenosyltransferase (METAT), EC 2.5.1.6
   ATP + H2O + L-methionine → S-Adenosyl-L-methionine + phosphate + Diphosphate  (cytosol)
   Genes: CSSP291_RS02050

25. methionine g lyase (METGL), EC 4.4.1.11
   H2O + L-methionine → 2-Oxobutanoate + Methanethiol + Ammonium  (cytosol)
   Genes: CSSP291_RS06410

26. L-methionine methanethiol-lyase (METML)
   L-methionine ⇌ 2-Aminobut-2-enoate + Methanethiol  (cytosol)
   Genes: CSSP291_RS06410

27. L-methionine-S-oxide reductase, reversible (METSOXR1r), EC 1.8.4.13, 1.8.4.14
   L-Methionine Sulfoxide + Reduced thioredoxin ⇌ H2O + L-methionine + Oxidized thioredoxin  (cytosol)
   Genes: CSSP291_RS01025

28. Methionine Synthase (METS), EC 2.1.1.13
   5-Methyltetrahydrofolate + L-homocysteine → H+ + L-methionine + 5,6,7,8-Tetrahydrofolate  (cytosol)
   Genes: 956149.6.47.peg

29. 5 methyltetrahydropteroyltriglutamate homocysteine S methyltransferase (MTHPTGHM), EC 2.1.1.14
   5 Methyltetrahydropteroyltri L glutamate + L-homocysteine → L-methionine + Tetrahydropteroyltri L glutamate  (cytosol)
   Genes: 956149.6.3438_18.peg

30. 3-Mercaptolactate:NAD+ Oxidoreductase (MCLOR), EC 1.1.1.27
   3-Mercaptolactate + NAD+ ⇌ H+ + 3-mercaptopyruvate + NADH  (cytosol)
   Genes: CSSP291_RS08620 or WP_004384922.1 or CSSP291_RS17765

31. 3-Mercaptopyruvate Sulfurtransferase (MCPST), EC 2.8.1.2
   hydrogen cyanide + 3-mercaptopyruvate → H+ + Pyruvate + thiocyanate  (cytosol)
   Genes: bioB [WP_004385710.1] or CSSP291_RS12070

32. homoserine O-succinyltransferase (HSST), EC 2.3.1.46
   L-homoserine + Succinyl-CoA → CoA + O-Succinyl-L-homoserine  (cytosol)
   Genes: 956149.6.42.peg

33. RE3009C
   Phosphoadenosine phosphosulfate + Reduced thioredoxin → 2 H+ + adenosine 3,5-bismonophosphate(4-) + Sulfite + Oxidized thioredoxin  (cytosol)
   Genes: unknown gene and CSSP291_RS02700

34. Serine acetyltransferase (EC 2.3.1.30) (SERATi)
   Acetyl-CoA + L-serine → O-Acetyl-L-serine + CoA  (cytosol)
   Genes: 956149.6.3797_1.peg or 956149.6.854_4.peg

35. L-Serine Ammonia-Lyase Ec:4.3.1.17 (r0060)
   L-serine → Ammonium + Pyruvate  (cytosol)
   Genes: (CSSP291_RS07005 or CSSP291_RS02585) and (CSSP291_RS02585 or CSSP291_RS07005)